Gut microbiome atlas model msp_0066: Citrate cycle (TCA cycle)
Organism: [Clostridium] sp. AT4 (metagenomic species pangenome msp_0066)
8 reactions.
The model file names no subsystems; reactions are grouped by the subsystem or pathway that their identifiers have in BiGG, VMH, KEGG or MetaCyc, so a group may be only a fragment of its pathway.

1. Pyruvate:carbon-dioxide ligase (ADP-forming), EC 6.4.1.1
   ATP + Pyruvate + H2CO3 <-> ADP + Phosphate + Oxaloacetate + H+  (cytosol)

2. Citrate oxaloacetate-lyase ((pro-3S)-CH2COO- -> acetyl-CoA), EC 2.3.3.1, 2.3.3.3, 4.1.3.7
   H2O + Acetyl-CoA + Oxaloacetate -> CoA + H+ + Citrate  (cytosol)

3. citrate hydro-lyase, EC 4.2.1.3, 4.2.1.4
   Citrate <-> H2O + cis-Aconitate  (cytosol)

4. isocitrate hydro-lyase, EC 4.2.1.3
   Isocitrate <-> H2O + cis-Aconitate  (cytosol)

5. Isocitrate:NAD+ oxidoreductase (decarboxylating), EC 1.1.1.41, 1.1.1.286
   NAD + Isocitrate -> NADH + CO2 + 2-Oxoglutarate  (cytosol)

6. 2-oxoglutarate:ferredoxin oxidoreductase (decarboxylating), EC 1.2.7.3
   CoA + 2-Oxoglutarate + 2 Oxidizedferredoxin -> CO2 + 2 H+ + Succinyl-CoA + 2 Reducedferredoxin  (cytosol)

7. (S)-Malate hydro-lyase, EC 4.2.1.2
   L-Malate <-> H2O + Fumarate  (cytosol)

8. Succinate:ubiquinone oxidoreductase, EC 1.3.5.1
   Succinate + Q <-> Fumarate + QH2  (cytosol)